One subsystem of BOFsensitivity_Yl (jdtibochab/sensitivityAnalysis), a genome-scale metabolic model of Yarrowia lipolytica CLIB122: 6 reactions and 3 genes.

1. 4-hydroxy-L-threonine synthase, EC 4.2.3, 4.2.3.1
   H2O + O-Phospho-4-hydroxy-L-threonine => Phosphate + 4-Hydroxy-L-threonine  (cytosol)
   Genes: YALI0F23221g

2. pyridoxamine 5'-phosphate oxidase, EC 1.4.3.5
   H2O + O2 + Pyridoxamine 5'-phosphate => Ammonia + Hydrogen peroxide + Pyridoxal 5'-phosphate  (cytosol)
   Genes: YALI0D14322g

3. pyridoxine 5'-phosphate oxidase, EC 1.4.3.5
   O2 + Pyridoxine 5'-phosphate <=> Hydrogen peroxide + Pyridoxal 5'-phosphate  (cytosol)
   Genes: YALI0D14322g

4. pyridoxine oxidase, EC 1.1.3.12, 1.4.3.5
   O2 + Pyridoxine => Hydrogen peroxide + Pyridoxal  (cytosol)
   Genes: YALI0D14322g

5. pyridoxal oxidase, EC 1.4.3.5
   2 H2O + Ammonia + 0.5 O2 + Pyridoxal => 2 Hydrogen peroxide + Pyridoxamine  (cytosol)
   Genes: YALI0D14322g

6. pyridoxine kinase, EC 2.7.1.35
   ATP + Pyridoxine => H+ + ADP + Pyridoxine 5'-phosphate  (cytosol)
   Genes: YALI0A08668g

Genes: YALI0F23221g, YALI0D14322g, YALI0A08668g

Subsystem: Vitamin B6 metabolism